Inorganic Ion Transport and Metabolism in Corynebacterium glutamicum ATCC 13032
Subsystem of iCW773_gpr_uniprot (tibbdc/ecCGL1), a genome-scale metabolic model of Corynebacterium glutamicum ATCC 13032. It holds 34 reactions and 52 genes.
The model file names no subsystems; reactions are grouped by the subsystem or pathway that their identifiers have in BiGG, VMH, KEGG or MetaCyc, so a group may be only a fragment of its pathway.

reaction | equation | compartment | EC | gene rule | PMID
calcium (Ca+2) transport out via proton antiport | Calcium [cytosol] + H+ [extracellular space] => Calcium [extracellular space] + H+ [cytosol] | several | - | CGL_RS05400 [Cgl1082] | -
calcium / sodium antiporter (1:1) | Calcium [cytosol] + Sodium [extracellular space] <=> Calcium [extracellular space] + Sodium [cytosol] | several | - | CGL_RS01395 [Cgl0264] or CGL_RS15510 [Cgl0265] or CGL_RS15515 [Cgl0266] or Cgl0267 or CGL_RS01410 [Cgl0268] | -
Cobalt (Co+2) ABC transporter | ATP [cytosol] + Co2+ [extracellular space] + H2O [cytosol] => ADP [cytosol] + Co2+ [cytosol] + H+ [cytosol] + Phosphate [cytosol] | several | - | CGL_RS00340 [Cgl0061] or Cgl0532 or Cgl0533 | -
cobalt transport in via permease (no H+) | Co2+ [extracellular space] => Co2+ [cytosol] | several | - | Cgl1434 | -
Cyanide sulfurtransferase | Hydrogen cyanide + Thiosulfate => H+ + Sulfite + Thiocyanate | cytosol | 2.8.1.1 | CGL_RS03500 [Cgl0701] or CGL_RS07125 [Cgl1424] or CGL_RS13835 [Cgl2776] or CGL_RS00305 [Cgl0054] or CGL_RS00310 [Cgl0055] | -
FMNH2-dependent monooxygenase | Reduced FMN + Isethionic acid + O2 => FMN + Glycolaldehyde + H2O + H+ + Sulfite | cytosol | 1.14.14.5 | CGL_RS14640 [Cgl2944] | -
iron (III) transport via ABC system | ATP [cytosol] + Fe3+ [extracellular space] + H2O [cytosol] => ADP [cytosol] + Fe3+ [cytosol] + H+ [cytosol] + Phosphate [cytosol] | several | 3.6.3.30 | CGL_RS01750 [Cgl0336] or CGL_RS01995 [Cgl0389] or Cgl0390 or CGL_RS02005 [Cgl0391] or Cgl0036 or CGL_RS00220 [Cgl0038] | -
magnesium (Mg+2) transport in/out via proton antiport | 2 H+ [cytosol] + magnesium [extracellular space] <=> 2 H+ [extracellular space] + magnesium [cytosol] | several | - | CGL_RS05615 [Cgl1125] or Cgl0224 | -
Magnesium (Mg+2) ABC transporter (ubtake) | ATP [cytosol] + H2O [cytosol] + magnesium [extracellular space] => ADP [cytosol] + H+ [cytosol] + magnesium [cytosol] + Phosphate [cytosol] | several | 3.6.3.2 | - | -
manganese transport in via permease (no H+) | Mn2+ [extracellular space] => Mn2+ [cytosol] | several | - | Cgl1434 | -
sodium proton antiporter (H:NA is 1.5) | 3 H+ [extracellular space] + 2 Sodium [cytosol] => 3 H+ [cytosol] + 2 Sodium [extracellular space] | several | - | CGL_RS13605 [Cgl2729] or CGL_RS13610 [Cgl2730] or Cgl2731 or Cgl2732 or CGL_RS13625 [Cgl2733] or mnhG [Cgl2734] | -
sodium proton antiporter (H:NA is 2) | 2 H+ [extracellular space] + Sodium [cytosol] => 2 H+ [cytosol] + Sodium [extracellular space] | several | - | CGL_RS13605 [Cgl2729] or CGL_RS13610 [Cgl2730] or Cgl2731 or Cgl2732 or CGL_RS13625 [Cgl2733] or mnhG [Cgl2734] | -
sodium transport out via proton antiport | H+ [extracellular space] + Sodium [cytosol] => H+ [cytosol] + Sodium [extracellular space] | several | - | CGL_RS06270 [Cgl1258] | -
ammonia reversible transport | Ammonium [extracellular space] <=> Ammonium [cytosol] | several | - | CGL_RS10240 [Cgl2061] or CGL_RS07915 [Cgl1583] | -
nickel (+2) transport in via permease (no H+) | nickel [extracellular space] => nickel [cytosol] | several | - | - | -
nickel transport via ABC system (uptake) | ATP [cytosol] + H2O [cytosol] + nickel [extracellular space] => ADP [cytosol] + H+ [cytosol] + nickel [cytosol] + Phosphate [cytosol] | several | 3.6.3.24 | - | -
o2 transport via diffusion | O2 [extracellular space] <=> O2 [cytosol] | several | - | - | -
phosphate reversible transport via symport | H+ [extracellular space] + Phosphate [extracellular space] <=> H+ [cytosol] + Phosphate [cytosol] | several | - | CGL_RS02340 [Cgl0460] | -
phosphate transport via ABC system (uptake) | ATP [cytosol] + H2O [cytosol] + Phosphate [extracellular space] => ADP [cytosol] + H+ [cytosol] + 2 Phosphate [cytosol] | several | 3.6.3.27 | pstB [Cgl2572] and pstA [Cgl2573] and Cgl2574 and pstS [Cgl2575] | -
sulfate transport via ABC system | ATP [cytosol] + H2O [cytosol] + Sulfate [extracellular space] => ADP [cytosol] + H+ [cytosol] + Phosphate [cytosol] + Sulfate [cytosol] | several | 3.6.3.25 | Cgl0213 or modA [Cgl0214] | -
cadmium (+2) transport in via permease (no H+) | Cadmium [extracellular space] => Cadmium [cytosol] | several | - | Cgl1434 | -
copper transport in via permease (no H+) | Cu2+ [extracellular space] => Cu2+ [cytosol] | several | - | CGL_RS01980 [Cgl0386] | -
iron (+2) transport in via permease (no H+) | Fe2+ [extracellular space] => Fe2+ [cytosol] | several | - | Cgl1434 or CGL_RS00225 [Cgl0039] | -
ferroxidase | 4 Fe2+ + 4 H+ + O2 => 4 Fe3+ + 2 H2O | cytosol | 1.16.3.1 | CGL_RS12550 [Cgl2526] | -
chloride transport out via proton antiport (2:1) | 2 Chloride [extracellular space] => 2 Chloride [cytosol] + H+ [cytosol] | several | - | - | -
Potassium ABC transporter | ATP [cytosol] + H2O [cytosol] + potassium [extracellular space] => ADP [cytosol] + H+ [cytosol] + potassium [cytosol] + Phosphate [cytosol] | several | 3.6.3.10, 3.6.3.12 | Cgl0777 or CGL_RS13870 [Cgl2784] or Cgl2887 | -
potassium transport out via proton antiport | H+ [extracellular space] + potassium [cytosol] => H+ [cytosol] + potassium [extracellular space] | several | - | Cgl0712 | -
potassium transport in via proton symport | H+ [extracellular space] + potassium [extracellular space] => H+ [cytosol] + potassium [cytosol] | several | - | Cgl0712 | -
nitrite transport in via proton symport, reversible | H+ [extracellular space] + Nitrite [extracellular space] <=> H+ [cytosol] + Nitrite [cytosol] | several | - | - | -
nitrate transport in via nitrite antiport | Nitrite [cytosol] + Nitrate [extracellular space] => Nitrite [extracellular space] + Nitrate [cytosol] | several | - | Cgl1190 | -
Zinc (Zn+2) ABC transporter, efflux | ATP [cytosol] + H2O [cytosol] + Zinc [cytosol] => ADP [cytosol] + H+ [cytosol] + Phosphate [cytosol] + Zinc [extracellular space] | several | 3.6.3.5 | aztB [Cgl0028] or aztA [Cgl0029] or Cgl2628 or CGL_RS13125 [Cgl2629] | -
zinc transport in via permease (no H+) | Zinc [extracellular space] => Zinc [cytosol] | several | - | - | -
zinc (Zn+2) transport out via proton antiport | H+ [extracellular space] + Zinc [cytosol] => H+ [cytosol] + Zinc [extracellular space] | several | - | Cgl1434 | -
zinc (Zn+2) transport via ABC system | ATP [cytosol] + H2O [cytosol] + Zinc [extracellular space] => ADP [cytosol] + H+ [cytosol] + Phosphate [cytosol] + Zinc [cytosol] | several | 3.6.3.5 | - | -